One subsystem of GCF_964243945.1 (pascalaldo/bigg_models_data), a genome-scale metabolic model of an organism or community that the file does not name: 83 reactions and 117 genes.
The model file names no subsystems; reactions are grouped by the subsystem or pathway that their identifiers have in BiGG, VMH, KEGG or MetaCyc, so a group may be only a fragment of its pathway.

1. 1,3-propanediol dehydrogenase
   3-Hydroxypropanal + H+ + NADPH <=> 1,3-Propanediol + NADP+  (cytosol)
   Genes: CLOINNGCF_964243945_11295

2. Arbutin 6-phosphate glucohydrolase, EC 3.2.1.86
   Arbutin 6-phosphate + H2O => D-Glucose 6-phosphate + Hydroquinone  (cytosol)
   Genes: CLOINNGCF_964243945_05605 or CLOINNGCF_964243945_06360 or CLOINNGCF_964243945_07275 or CLOINNGCF_964243945_09160 or CLOINNGCF_964243945_11960 or (CLOINNGCF_964243945_06360 and CLOINNGCF_964243945_07275)

3. Phosphoglucomutase, EC 5.4.2.2, 5.4.2.5, 5.4.2.8
   D-Glucose 1-phosphate <=> D-Glucose 6-phosphate  (cytosol)
   Genes: CLOINNGCF_964243945_04030 or CLOINNGCF_964243945_06330 or CLOINNGCF_964243945_07560 or CLOINNGCF_964243945_13640

4. Acetyl-CoA:acetoacetyl-CoA transferase, EC 2.8.3.8, 2.8.3.9
   Acetoacetate + Acetyl-CoA => Acetoacetyl-CoA + Acetate  (cytosol)
   Genes: CLOINNGCF_964243945_13770

5. Adenosine hydrolase, EC 3.2.2.1, 3.2.2.7, 3.2.2.8
   Adenosine + H2O => Adenine + D-Ribose  (cytosol)
   Genes: CLOINNGCF_964243945_18340

6. Ribokinase, EC 2.7.1.15
   ATP + D-Ribose => ADP + H+ + Alpha-D-Ribose 5-phosphate  (cytosol)
   Genes: CLOINNGCF_964243945_03840 or CLOINNGCF_964243945_11475 or CLOINNGCF_964243945_18335

7. Phosphopentomutase, EC 5.4.2.2, 5.4.2.7
   Alpha-D-Ribose 1-phosphate <=> Alpha-D-Ribose 5-phosphate  (cytosol)
   Genes: CLOINNGCF_964243945_16805

8. Ribose 5-phosphate phosphatase
   H2O + Alpha-D-Ribose 5-phosphate => Phosphate + D-Ribose  (cytosol)
   Genes: CLOINNGCF_964243945_04030 or CLOINNGCF_964243945_04140 or CLOINNGCF_964243945_11195 or CLOINNGCF_964243945_12155 or CLOINNGCF_964243945_12455

9. Alcohol dehydrogenase (methanol), EC 1.1.1.244
   Methanol + NAD+ <=> Formaldehyde + H+ + NADH  (cytosol)

10. Alcohol dehydrogenase (butanol), EC 1.1.1.-
   Butanol + NAD+ <=> Butanal + H+ + NADH  (cytosol)

11. Allantoate amidohydrolase, EC 3.5.3.9
   Allantoate + 2 H2O + 2 H+ => CO2 + 2 Ammonium + (-)-Ureidoglycolate  (cytosol)
   Genes: CLOINNGCF_964243945_19275

12. N-acetylmannosamine 6-phosphate epimerase, EC 5.1.3.9
   N-Acetyl-D-mannosamine 6-phosphate <=> N-Acetyl-D-glucosamine 6-phosphate  (cytosol)
   Genes: CLOINNGCF_964243945_01160 or CLOINNGCF_964243945_01810

13. N-acetylglucosamine-6-phosphate deacetylase, EC 3.5.1.25
   N-Acetyl-D-glucosamine 6-phosphate + H2O => Acetate + D-Glucosamine 6-phosphate  (cytosol)
   Genes: CLOINNGCF_964243945_04715 or CLOINNGCF_964243945_07850 or CLOINNGCF_964243945_12420

14. Glucosamine-6-phosphate deaminase, EC 3.5.99.6
   D-Glucosamine 6-phosphate + H2O => D-Fructose 6-phosphate + Ammonium  (cytosol)
   Genes: CLOINNGCF_964243945_05125 or CLOINNGCF_964243945_12440 or CLOINNGCF_964243945_18290

15. D-fructose 6-phosphate phosphatase
   D-Fructose 6-phosphate + H2O => D-Fructose + Phosphate  (cytosol)
   Genes: CLOINNGCF_964243945_01375 or CLOINNGCF_964243945_04030 or CLOINNGCF_964243945_04140 or CLOINNGCF_964243945_11195 or CLOINNGCF_964243945_12155 or CLOINNGCF_964243945_12455

16. Hexokinase (D-fructose:ATP), EC 2.7.1.1, 2.7.1.4
   ATP + D-Fructose => ADP + D-Fructose 6-phosphate + H+  (cytosol)
   Genes: CLOINNGCF_964243945_18835

17. Mannitol-1-phosphate 5-dehydrogenase, EC 1.1.1.17
   D-Mannitol 1-phosphate + NAD+ <=> D-Fructose 6-phosphate + H+ + NADH  (cytosol)
   Genes: CLOINNGCF_964243945_09635 or CLOINNGCF_964243945_10490 or CLOINNGCF_964243945_10620 or CLOINNGCF_964243945_10625

18. Mannose-6-phosphate isomerase, EC 5.3.1.8
   D-Mannose 6-phosphate <=> D-Fructose 6-phosphate  (cytosol)
   Genes: CLOINNGCF_964243945_09615 or CLOINNGCF_964243945_14680 or CLOINNGCF_964243945_14835 or CLOINNGCF_964243945_20735

19. Sorbitol-6-phosphate dehydrogenase, EC 1.1.1.140
   NAD+ + D-Sorbitol 6-phosphate <=> D-Fructose 6-phosphate + H+ + NADH  (cytosol)
   Genes: CLOINNGCF_964243945_09945

20. L-arabinose isomerase, EC 5.3.1.4, 5.3.1.5
   L-Arabinose <=> L-Ribulose  (cytosol)

21. L-ribulokinase (L-ribulose), EC 2.7.1.16
   ATP + L-Ribulose => ADP + H+ + L-Ribulose 5-phosphate  (cytosol)

22. L-ribulose-phosphate 4-epimerase, EC 5.1.3.4
   L-Ribulose 5-phosphate <=> D-Xylulose 5-phosphate  (cytosol)
   Genes: CLOINNGCF_964243945_01505 or CLOINNGCF_964243945_06395 or CLOINNGCF_964243945_10185

23. L-ascorbate 6-phosphate lactonase, EC 3.1.1.-
   L-ascorbate-6-phosphate + H2O => 3-keto-L-gulonate-6-phosphate + H+  (cytosol)
   Genes: CLOINNGCF_964243945_10160

24. 3-keto-L-gulonate 6-phosphate decarboxylase, EC 4.1.1.85
   3-keto-L-gulonate-6-phosphate + H+ => CO2 + L-Xylulose 5-phosphate  (cytosol)

25. L-xylulose 5-phosphate 3-epimerase, EC 5.-.-.-, 5.1.3.22
   L-Xylulose 5-phosphate => L-Ribulose 5-phosphate  (cytosol)
   Genes: CLOINNGCF_964243945_10190

26. 6-phospho-beta-glucosidase
   6-Phospho-beta-D-glucosyl-(1,4)-D-glucose + H2O => D-Glucose 6-phosphate + D-Glucose  (cytosol)
   Genes: CLOINNGCF_964243945_05605 or CLOINNGCF_964243945_06360 or CLOINNGCF_964243945_07275 or CLOINNGCF_964243945_11960

27. Acetyl-CoA:butyrate-CoA transferase, EC 2.8.3.8
   Acetyl-CoA + Butyrate (n-C4:0) => Acetate + Butanoyl-CoA  (cytosol)

28. 3,5-cyclic-nucleotide phosphodiesterase
   Cyclic diguanosine monophosphate + H2O => 5-Phosphoguanylyl(3->5)guanosine + H+  (cytosol)
   Genes: CLOINNGCF_964243945_01465 or CLOINNGCF_964243945_06720 or CLOINNGCF_964243945_06945 or CLOINNGCF_964243945_08775 or CLOINNGCF_964243945_10985 or CLOINNGCF_964243945_13680 or CLOINNGCF_964243945_15505 or CLOINNGCF_964243945_15510 or CLOINNGCF_964243945_20830

29. Cytidine hydrolase, EC 3.2.2.3, 3.2.2.8
   Cytidine + H2O => Cytosine + D-Ribose  (cytosol)
   Genes: CLOINNGCF_964243945_18340

30. Diacetylchitobiose-6-phosphate hydrolase
   Diacetylchitobiose-6-phosphate + H2O => N-Acetyl-D-glucosamine 6-phosphate + N-Acetyl-D-glucosamine  (cytosol)
   Genes: CLOINNGCF_964243945_22090

31. Deoxyribokinase, EC 2.7.1.15
   ATP + Deoxyribose => 2-Deoxy-D-ribose 5-phosphate + ADP + H+  (cytosol)
   Genes: CLOINNGCF_964243945_11475

32. Deoxyribose-phosphate aldolase, EC 4.1.2.4
   2-Deoxy-D-ribose 5-phosphate => Acetaldehyde + Glyceraldehyde 3-phosphate  (cytosol)
   Genes: CLOINNGCF_964243945_14565 or CLOINNGCF_964243945_14725

33. Aldehyde dehydrogenase (acetaldehyde, NAD), EC 1.2.1.3, 1.2.1.5
   Acetaldehyde + H2O + NAD+ => Acetate + 2 H+ + NADH  (cytosol)
   Genes: CLOINNGCF_964243945_14345

34. Aldehyde dehydrogenase (acetaldehyde, NADP), EC 1.2.1.-, 1.2.1.4, 1.2.1.5
   Acetaldehyde + H2O + NADP+ => Acetate + 2 H+ + NADPH  (cytosol)
   Genes: CLOINNGCF_964243945_11295

35. Glyceraldehyde-3-phosphate phosphatase
   Glyceraldehyde 3-phosphate + H2O => D-Glyceraldehyde + Phosphate  (cytosol)
   Genes: CLOINNGCF_964243945_04030

36. Alcohol dehydrogenase (glycerol), EC 1.1.1.21, 1.1.1.72
   D-Glyceraldehyde + H+ + NADH <=> Glycerol + NAD+  (cytosol)
   Genes: CLOINNGCF_964243945_04360

37. Glycerol dehydrogenase, EC 1.1.1.6
   Glycerol + NAD+ => Dihydroxyacetone + H+ + NADH  (cytosol)
   Genes: CLOINNGCF_964243945_08615

38. Dihydroxyacetone phosphotransferase, EC 2.7.1.121
   Dihydroxyacetone + Phosphoenolpyruvate => Dihydroxyacetone phosphate + Pyruvate  (cytosol)
   Genes: CLOINNGCF_964243945_04825 or (CLOINNGCF_964243945_04375 and CLOINNGCF_964243945_04820) or (CLOINNGCF_964243945_01030 and CLOINNGCF_964243945_09565 and CLOINNGCF_964243945_16095)

39. Alkaline phosphatase, EC 3.1.3.1, 3.1.3.2
   Dihydroxyacetone phosphate + H2O => Dihydroxyacetone + Phosphate  (cytosol)
   Genes: CLOINNGCF_964243945_04030

40. L-fuculose 1-phosphate aldolase, EC 4.1.2.17
   L-Fuculose 1-phosphate <=> Dihydroxyacetone phosphate + L-Lactaldehyde  (cytosol)
   Genes: CLOINNGCF_964243945_04385 or CLOINNGCF_964243945_07690 or CLOINNGCF_964243945_16185

41. Glycerol-3-phosphate dehydrogenase (NADP), EC 1.1.1.94
   Glycerol 3-phosphate + NADP+ <=> Dihydroxyacetone phosphate + H+ + NADPH  (cytosol)
   Genes: CLOINNGCF_964243945_02100 or CLOINNGCF_964243945_16080

42. Tagatose-bisphosphate aldolase, EC 4.1.2.40
   D-Tagatose 1,6-biphosphate <=> Dihydroxyacetone phosphate + Glyceraldehyde 3-phosphate  (cytosol)
   Genes: CLOINNGCF_964243945_07680 or CLOINNGCF_964243945_09970 or (CLOINNGCF_964243945_09970 and CLOINNGCF_964243945_18420) or (CLOINNGCF_964243945_09970 and CLOINNGCF_964243945_20975)

43. Lactaldehyde dehydrogenase, EC 1.2.1.22
   H2O + L-Lactaldehyde + NAD+ => 2 H+ + L-Lactate + NADH  (cytosol)
   Genes: CLOINNGCF_964243945_14345

44. Glycerol kinase, EC 2.7.1.30
   ATP + Glycerol => ADP + Glycerol 3-phosphate + H+  (cytosol)
   Genes: CLOINNGCF_964243945_03640

45. Glycerol-3-phosphatase, EC 3.1.3.2, 3.1.3.21
   Glycerol 3-phosphate + H2O => Glycerol + Phosphate  (cytosol)
   Genes: CLOINNGCF_964243945_04140 or CLOINNGCF_964243945_12155

46. Phosphopentomutase 2 (deoxyribose), EC 5.4.2.7
   2-Deoxy-D-ribose 1-phosphate <=> 2-Deoxy-D-ribose 5-phosphate  (cytosol)
   Genes: CLOINNGCF_964243945_16805

47. D-fructose 1-phosphate phosphatase
   D-Fructose 1-phosphate + H2O => D-Fructose + Phosphate  (cytosol)
   Genes: CLOINNGCF_964243945_04030 or CLOINNGCF_964243945_11195 or CLOINNGCF_964243945_12155 or CLOINNGCF_964243945_12455

48. Beta-fructofuranosidase, EC 3.2.1.26
   H2O + Sucrose 6-phosphate => D-Fructose + D-Glucose 6-phosphate  (cytosol)
   Genes: CLOINNGCF_964243945_18830

49. Fructose-1-phosphate kinase, EC 2.7.1.56
   ATP + D-Fructose 1-phosphate => ADP + D-Fructose 1,6-bisphosphate + H+  (cytosol)
   Genes: CLOINNGCF_964243945_14845 or CLOINNGCF_964243945_18900

50. Aldose-1-epimerase, EC 5.1.3.3
   Beta D-Galactose => D-Galactose  (periplasm)
   Genes: CLOINNGCF_964243945_14940

51. A-galactosidase (melibiose), EC 3.2.1.22
   H2O + Melibiose => D-Galactose + D-Glucose  (cytosol)
   Genes: CLOINNGCF_964243945_07865

52. Galactokinase, EC 2.7.1.6
   ATP + D-Galactose <=> ADP + Alpha-D-Galactose 1-phosphate + H+  (cytosol)
   Genes: CLOINNGCF_964243945_14935

53. Galactitol-1-phosphate dehydrogenase, EC 1.1.1.251
   Galactitol 1-phosphate + NAD+ <=> H+ + NADH + D-Tagatose 6-phosphate  (cytosol)
   Genes: CLOINNGCF_964243945_06185 or CLOINNGCF_964243945_06425 or CLOINNGCF_964243945_13580

54. Phosphofructokinase, EC 2.7.1.11, 2.7.1.144, 2.7.1.56
   ATP + D-Tagatose 6-phosphate => ADP + H+ + D-Tagatose 1,6-biphosphate  (cytosol)
   Genes: CLOINNGCF_964243945_12285 or CLOINNGCF_964243945_18900 or CLOINNGCF_964243945_20975

55. Phosphogluconate phosphatase
   6-Phospho-D-gluconate + H2O => D-Gluconate + Phosphate  (cytosol)
   Genes: CLOINNGCF_964243945_04030

56. 5-keto-D-gluconate 5-reductase
   D-Gluconate + NAD+ <=> 5-Dehydro-D-gluconate + H+ + NADH  (cytosol)
   Genes: CLOINNGCF_964243945_01350

57. Hydroxypyruvate reductase (NADH), EC 1.1.1.26, 1.1.1.29, 1.1.1.81
   H+ + Hydroxypyruvate + NADH => (R)-Glycerate + NAD+  (cytosol)
   Genes: CLOINNGCF_964243945_10565 or CLOINNGCF_964243945_10575

58. Ketoinositol reductase
   2-Inosose + H+ + NADPH => Myo-Inositol + NADP+  (cytosol)
   Genes: CLOINNGCF_964243945_01315 or CLOINNGCF_964243945_19395

59. 2-O-alpha-mannosyl-6-phosphate-D-glycerate hydrolase, EC 3.2.1.170
   H2O + 2(alpha-D-Mannosyl-6-phosphate)-D-glycerate => (R)-Glycerate + D-Mannose 6-phosphate  (cytosol)
   Genes: CLOINNGCF_964243945_13900

60. Mannose 6-phosphate phosphatase
   H2O + D-Mannose 6-phosphate => D-Mannose + Phosphate  (cytosol)
   Genes: CLOINNGCF_964243945_01375 or CLOINNGCF_964243945_04030 or CLOINNGCF_964243945_04140 or CLOINNGCF_964243945_12155 or CLOINNGCF_964243945_12455

61. Hexokinase (D-mannose:ATP), EC 2.7.1.1, 2.7.1.7
   ATP + D-Mannose => ADP + H+ + D-Mannose 6-phosphate  (cytosol)
   Genes: CLOINNGCF_964243945_01295

62. Phosphomannomutase, EC 5.4.2.8
   D-Mannose 1-phosphate <=> D-Mannose 6-phosphate  (cytosol)
   Genes: CLOINNGCF_964243945_16090

63. 2-Oxobutanoate formate lyase, EC 2.3.1.54
   2-Oxobutanoate + CoA => Formate + Propanoyl-CoA  (cytosol)
   Genes: CLOINNGCF_964243945_11640 or CLOINNGCF_964243945_15370 or CLOINNGCF_964243945_22310 or (CLOINNGCF_964243945_01685 and CLOINNGCF_964243945_05670) or (CLOINNGCF_964243945_01805 and CLOINNGCF_964243945_15375) or (CLOINNGCF_964243945_11640 and CLOINNGCF_964243945_22310) or (CLOINNGCF_964243945_18390 and CLOINNGCF_964243945_18395)

64. Phosphate acetyltransferase, EC 2.3.1.222, 2.3.1.8
   Phosphate + Propanoyl-CoA => CoA + Propanoyl phosphate  (cytosol)
   Genes: CLOINNGCF_964243945_03825

65. Propionate kinase, EC 2.7.2.15
   ADP + Propanoyl phosphate <=> ATP + Propionate (n-C3:0)  (cytosol)
   Genes: CLOINNGCF_964243945_12995

66. Phosphoglycolate phosphatase, EC 3.1.3.18
   2-Phosphoglycolate + H2O => Glycolate + Phosphate  (cytosol)
   Genes: CLOINNGCF_964243945_00900 or CLOINNGCF_964243945_01305 or CLOINNGCF_964243945_15955 or CLOINNGCF_964243945_16405

67. Sucrose hydrolyzing enzyme, EC 2.4.1.10, 2.4.1.4, 2.4.1.9, 3.2.1.10, 3.2.1.20, 3.2.1.26, 3.2.1.48
   H2O + Sucrose => D-Fructose + D-Glucose  (cytosol)
   Genes: CLOINNGCF_964243945_18830

68. Trehalose-6-phosphate hydrolase, EC 3.2.1.122, 3.2.1.93
   H2O + Alpha,alpha'-Trehalose 6-phosphate => D-Glucose 6-phosphate + D-Glucose  (cytosol)
   Genes: CLOINNGCF_964243945_05340

69. Alpha,alpha-trehalase (periplasm), EC 3.2.1.28
   H2O + Trehalose => 2 D-Glucose  (periplasm)

70. UDPglucose 4-epimerase, EC 5.1.3.2
   UDPglucose <=> UDPgalactose  (cytosol)
   Genes: CLOINNGCF_964243945_16265 or CLOINNGCF_964243945_20470 or CLOINNGCF_964243945_21530 or CLOINNGCF_964243945_21575

71. Uridine hydrolase, EC 3.2.2.3
   H2O + Uridine => D-Ribose + Uracil  (cytosol)
   Genes: CLOINNGCF_964243945_18340

72. Xylose isomerase, EC 5.3.1.5
   D-Xylose <=> D-Xylulose  (cytosol)

73. Xylulokinase, EC 2.7.1.17
   ATP + D-Xylulose => ADP + H+ + D-Xylulose 5-phosphate  (cytosol)
   Genes: CLOINNGCF_964243945_06195

74. Amylomaltase (maltotriose), EC 2.4.1.25
   Maltose + Maltotriose => D-Glucose + Maltotetraose  (cytosol)
   Genes: CLOINNGCF_964243945_12830

75. Amylomaltase (maltotetraose), EC 2.4.1.25
   Maltose + Maltotetraose => D-Glucose + Maltopentaose  (cytosol)
   Genes: CLOINNGCF_964243945_12830

76. Amylomaltase (maltopentaose), EC 2.4.1.25
   Maltose + Maltopentaose => D-Glucose + Maltohexaose  (cytosol)
   Genes: CLOINNGCF_964243945_12830

77. Amylomaltase (maltohexaose), EC 2.4.1.25
   Maltose + Maltohexaose => D-Glucose + Maltoheptaose  (cytosol)
   Genes: CLOINNGCF_964243945_12830

78. Maltodextrin phosphorylase (maltoheptaose), EC 2.4.1.1
   Maltoheptaose + Phosphate <=> D-Glucose 1-phosphate + Maltohexaose  (cytosol)
   Genes: CLOINNGCF_964243945_12825

79. Maltodextrin phosphorylase (maltopentaose), EC 2.4.1.1
   Maltopentaose + Phosphate <=> D-Glucose 1-phosphate + Maltotetraose  (cytosol)
   Genes: CLOINNGCF_964243945_12825

80. Maltodextrin phosphorylase (maltohexaose), EC 2.4.1.1
   Maltohexaose + Phosphate <=> D-Glucose 1-phosphate + Maltopentaose  (cytosol)
   Genes: CLOINNGCF_964243945_12825

81. Maltooligosyltrehalose synthase (maltotetraose)
   Maltotetraose => Maltosyltrehalose  (cytosol)

82. Maltooligosyltrehalose trehalohydrolase (maltosyltrehalose)
   H2O + Maltosyltrehalose => Maltose + Trehalose  (cytosol)

83. Maltose trehalose isomerase, EC 5.4.99.16
   Trehalose <=> Maltose  (cytosol)

Subsystem: Alternate Carbon Metabolism